Choline and Betaine Uptake and Betaine Biosynthesis in Paraburkholderia xenovorans LB400
Subsystem of Burkholderia_xenovorans_LB400_SEED_model (yw595/SEED), a genome-scale metabolic model of Paraburkholderia xenovorans LB400. It holds 3 reactions and 6 genes.

1. p-Cumic alcohol:NADP+ oxidoreductase (rxn01868), EC 1.2.1.8
   H2O + NADP + Betaine aldehyde ⇌ NADPH + 2 H+ + BET  (cytosol)
   Genes: (peg.1693) or (peg.2638) or (peg.5332) or (peg.7648) or (peg.943)

2. p-cumic alcohol:NAD+ oxidoreductase (rxn01867), EC 1.2.1.8
   H2O + NAD + Betaine aldehyde ⇌ NADH + 2 H+ + BET  (cytosol)
   Genes: (peg.1693) or (peg.2638) or (peg.5332) or (peg.7648) or (peg.943)

3. Choline sulfate sulfohydrolase (rxn00756), EC 3.1.6.6
   H2O + Choline sulfate → Sulfate + H+ + Choline  (cytosol)
   Genes: peg.1673